Achromobacter xylosoxidans JMCD_G1432 (cristalzucsd/Achromobacter_xylosoxidans): Reactions with no subsystem
Organism: Achromobacter xylosoxidans
19 reactions and 9 genes.

- 2 H+ + 2 Superoxide anion -> O2 + Hydrogen peroxide in the periplasm. Superoxide dismutase (EC 1.15.1.1), encoded by fig|222.466.peg.4390 or fig|222.466.peg.4390 or fig|222.466.peg.3750 or fig|222.466.peg.1925.
- Protein disulfide isomerase II (oxidized) + 2 Reduced glutathione -> Protein disulfide isomerase II (reduced) + Oxidized glutathione in the periplasm. DsbC:glutathione thiotransferase, encoded by fig|222.466.peg.536.
- Periplasmic disulfide isomerase/thiol-disulphide oxidase (oxidized) + 2 Reduced glutathione -> Oxidized glutathione + Periplasmic disulfide isomerase/thiol-disulphide oxidase (reduced) in the periplasm. DsbG:glutathione thiotransferase, encoded by fig|222.466.peg.2173.
- H+ + Hydrogen peroxide + NADH -> NAD+ + 2 H2O in the cytoplasm. NADH peroxidase (EC 1.11.1.1), encoded by fig|222.466.peg.2472.
- H2O + L alanylglycine <-> L-Alanine + Glycine in the cytoplasm. Aminopeptidase, no gene assigned.
- 0.000714625 10-Formyltetrahydrofolate [cytoplasm] + 0.000714625 Pyridoxal 5'-phosphate [cytoplasm] + 0.000492846 Two disacharide linked murein units, tripeptide crosslinked tetrapeptide (A2pm->D-ala) (middle of chain) [periplasm] + 0.192098 L-Threonine [cytoplasm] + 0.000714625 Reduced glutathione [cytoplasm] + 0.000714625 Thiamine diphosphate [cytoplasm] + 0.000255337 Nickel [cytoplasm] + 0.000546247 Manganese [cytoplasm] + 2.24322e-05 Molybdopterin guanine dinucleotide [cytoplasm] + 0.000714625 Siroheme [cytoplasm] + 0.279582 L-Serine [cytoplasm] + 0.176177 CTP [cytoplasm] + 0.000894083 Acetyl-CoA [cytoplasm] + 0.237993 L-Arginine [cytoplasm] + 0.315858 L-Aspartate [cytoplasm] + 0.00109567 Two linked disacharide tripeptide murein units (uncrosslinked, middle of chain) [periplasm] + 0.000714625 5-Methyltetrahydrofolate [cytoplasm] + 0.00586762 NAD+ [cytoplasm] + 0.00685773 Magnesium [cytoplasm] + 0.438244 L-Methionine [cytoplasm] + 0.010287 Ammonium [cytoplasm] + 0.000714625 Chorismate [cytoplasm] + 0.000269566 Zinc [cytoplasm] + 0.000714625 Ubiquinol-8 [cytoplasm] + 0.550902 L-Tyrosine [cytoplasm] + 0.0116256 L-Cysteine [cytoplasm] + 0.000714625 S-Adenosyl-L-methionine [cytoplasm] + 0.280834 L-Tryptophan [cytoplasm] + 0.111063 L-Lysine [cytoplasm] + 75.4606 ATP [cytoplasm] + 0.000714625 5,6,7,8-Tetrahydrofolate [cytoplasm] + 0.0197853 DTTP [cytoplasm] + 0.126409 Phosphatidylethanolamine (dihexadecanoyl, n-C16:0) [periplasm] + 0.0303372 Phosphatidylglycerol (dihexadecanoyl, n-C16:0) [periplasm] + 0.302691 Glycogen [cytoplasm] + 0.0417704 DCTP [cytoplasm] + 0.00842653 Cardiolipin (tetrahexadecanoyl, n-C16:0) [periplasm] + 0.000282021 Cardiolipin (tetraoctadec-11-enoyl, n-C18:1) [periplasm] + 0.00423127 Phosphatidylethanolamine (dioctadec-11-enoyl, n-C18:1) [periplasm] + 1.97629e-05 Co2+ [cytoplasm] + 0.0834495 UTP [cytoplasm] + 0.154303 Potassium [cytoplasm] + 0.00530832 Fe2+ [cytoplasm] + 0.0197611 DATP [cytoplasm] + 0.00143246 NADP+ [cytoplasm] + 0.169985 L-Glutamate [cytoplasm] + 0.385286 L-Isoleucine [cytoplasm] + 0.000714625 Heme O [cytoplasm] + 0.00438347 Two linked disacharide tetrapeptide murein units (uncrosslinked, middle of chain) [periplasm] + 0.0839953 L-Glutamine [cytoplasm] + 0.00101551 Phosphatidylglycerol (dioctadec-11-enoyl, n-C18:1) [periplasm] + 0.00617235 Iron (Fe3+) [cytoplasm] + 2.24322e-05 Molybdopterin cytosine dinucleotide [cytoplasm] + 0.166992 L-Alanine [cytoplasm] + 0.537977 L-Phenylalanine [cytoplasm] + 0.000714625 5,10-Methylenetetrahydrofolate [cytoplasm] + 0.000560476 Copper [cytoplasm] + 0.000176253 Undecaprenyl diphosphate [cytoplasm] + 0.0152015 KDO(2)-lipid IV(A) [extracellular] + 70.457 H2O [cytoplasm] + 0.00411464 Calcium [cytoplasm] + 0.0813022 Glycine [cytoplasm] + 9.93425e-05 Malonyl CoA [cytoplasm] + 0.00443805 Two disacharide linked murein units, tetrapeptide corsslinked tetrapeptide (A2pm->D-ala) (middle of chain) [periplasm] + 0.00411464 Chloride [cytoplasm] + 0.00802618 Phosphatidylethanolamine (dihexadec-9enoyl, n-C16:1) [periplasm] + 0.00822014 L-Histidine [cytoplasm] + 2.05534e-05 [2Fe-2S] iron-sulfur cluster [cytoplasm] + 0.000714625 Riboflavin [cytoplasm] + 0.00192628 Phosphatidylglycerol (dihexadec-9-enoyl, n-C16:1) [periplasm] + 0.00342926 Sulfate [cytoplasm] + 0.106617 Putrescine [cytoplasm] + 0.17603 GTP [cytoplasm] + 6.4092e-06 Biotin [cytoplasm] + 0.000714625 Protoheme [cytoplasm] + 0.00107354 NADPH [cytoplasm] + 0.241178 L-Valine [cytoplasm] + 0.319096 L-Proline [cytoplasm] + 5.53361e-06 Molybdate [cytoplasm] + 0.000205534 [4Fe-4S] iron-sulfur cluster [cytoplasm] + 0.000144207 NADH [cytoplasm] + 0.00184585 CoA [cytoplasm] + 0.192098 L-Asparagine [cytoplasm] + 0.315858 L-Leucine [cytoplasm] + 0.00054824 Three disacharide linked murein units (tetrapeptide crosslinked tetrapeptide (A2pm->D-ala) & tetrapeptide corsslinked tetrapeptide (A2pm->D-ala)) (middle of chain) [periplasm] + 0.0417354 DGTP [cytoplasm] + 0.000714625 FAD [cytoplasm] + 0.000314051 Succinyl-CoA [cytoplasm] + 0.000535079 Cardiolipin (tetrahexadec-9-enoyl, n-C16:1) [periplasm] -> 75.3772 H+ [cytoplasm] + 75.3772 ADP [cytoplasm] + 75.3741 Phosphate [cytoplasm] + 0.642056 Diphosphate [cytoplasm]. E. coli biomass objective function (iML1515) - core - with 75.37 GAM estimate, no gene assigned.
- H2O + Ala Gln <-> L-Glutamine + L-Alanine in the cytoplasm. Aminopeptidase, no gene assigned.
- H2O + Ala L glu L <-> L-Glutamate + L-Alanine in the cytoplasm. Aminopeptidase, no gene assigned.
- H2O + Ala His <-> L-Alanine + L-Histidine in the cytoplasm. Aminopeptidase, no gene assigned.
- H2O + Ala Leu <-> L-Alanine + L-Leucine in the cytoplasm. Aminopeptidase, no gene assigned.
- H2O + Ala L Thr L <-> L-Threonine + L-Alanine in the cytoplasm. Aminopeptidase, no gene assigned.
- H2O + Met L ala L <-> L-Methionine + L-Alanine in the cytoplasm. Aminopeptidase, no gene assigned.
- 0.000223 10-Formyltetrahydrofolate [cytoplasm] + 0.000223 Pyridoxal 5'-phosphate [cytoplasm] + 0.000605 Two disacharide linked murein units, tripeptide crosslinked tetrapeptide (A2pm->D-ala) (middle of chain) [periplasm] + 0.246506 L-Threonine [cytoplasm] + 0.000223 Adenosylcobalamin [cytoplasm] + 0.000223 Reduced glutathione [cytoplasm] + 0.000223 Thiamine diphosphate [cytoplasm] + 0.000307 Nickel [cytoplasm] + 0.000658 Manganese [cytoplasm] + 7e-06 Molybdopterin guanine dinucleotide [cytoplasm] + 0.000223 Siroheme [cytoplasm] + 0.209684 L-Serine [cytoplasm] + 0.129799 CTP [cytoplasm] + 0.000279 Acetyl-CoA [cytoplasm] + 0.28742 L-Arginine [cytoplasm] + 0.234232 L-Aspartate [cytoplasm] + 0.001345 Two linked disacharide tripeptide murein units (uncrosslinked, middle of chain) [periplasm] + 0.000223 5-Methyltetrahydrofolate [cytoplasm] + 0.001787 NAD+ [cytoplasm] + 0.008253 Magnesium [cytoplasm] + 0.149336 L-Methionine [cytoplasm] + 0.012379 Ammonium [cytoplasm] + 0.000223 Chorismate [cytoplasm] + 0.000324 Zinc [cytoplasm] + 0.000223 Ubiquinol-8 [cytoplasm] + 0.133993 L-Tyrosine [cytoplasm] + 0.088988 L-Cysteine [cytoplasm] + 0.000223 S-Adenosyl-L-methionine [cytoplasm] + 0.055234 L-Tryptophan [cytoplasm] + 0.333448 L-Lysine [cytoplasm] + 75.5522 ATP [cytoplasm] + 0.000223 5,6,7,8-Tetrahydrofolate [cytoplasm] + 0.024805 DTTP [cytoplasm] + 0.044164 Phosphatidylethanolamine (dihexadecanoyl, n-C16:0) [periplasm] + 0.010599 Phosphatidylglycerol (dihexadecanoyl, n-C16:0) [periplasm] + 0.154187 Glycogen [cytoplasm] + 0.025612 DCTP [cytoplasm] + 0.002944 Cardiolipin (tetrahexadecanoyl, n-C16:0) [periplasm] + 0.00118 Cardiolipin (tetraoctadec-11-enoyl, n-C18:1) [periplasm] + 0.008151 Core oligosaccharide lipid A [extracellular] + 0.017704 Phosphatidylethanolamine (dioctadec-11-enoyl, n-C18:1) [periplasm] + 2.4e-05 Co2+ [cytoplasm] + 0.140101 UTP [cytoplasm] + 0.18569 Potassium [cytoplasm] + 0.006388 Fe2+ [cytoplasm] + 0.024805 DATP [cytoplasm] + 0.000112 NADP+ [cytoplasm] + 0.255712 L-Glutamate [cytoplasm] + 0.006744 Spermidine [cytoplasm] + 0.282306 L-Isoleucine [cytoplasm] + 0.000223 Heme O [cytoplasm] + 0.005381 Two linked disacharide tetrapeptide murein units (uncrosslinked, middle of chain) [periplasm] + 0.255712 L-Glutamine [cytoplasm] + 0.004249 Phosphatidylglycerol (dioctadec-11-enoyl, n-C18:1) [periplasm] + 0.007428 Iron (Fe3+) [cytoplasm] + 7e-06 Molybdopterin cytosine dinucleotide [cytoplasm] + 0.499149 L-Alanine [cytoplasm] + 0.180021 L-Phenylalanine [cytoplasm] + 0.000223 5,10-Methylenetetrahydrofolate [cytoplasm] + 0.000223 2-Demethylmenaquinol 8 [cytoplasm] + 0.000674 Copper [cytoplasm] + 3e-06 Lipoate (protein bound) [cytoplasm] + 5.5e-05 Undecaprenyl diphosphate [cytoplasm] + 70.0288 H2O [cytoplasm] + 0.004952 Calcium [cytoplasm] + 0.595297 Glycine [cytoplasm] + 3.1e-05 Malonyl CoA [cytoplasm] + 0.005448 Two disacharide linked murein units, tetrapeptide corsslinked tetrapeptide (A2pm->D-ala) (middle of chain) [periplasm] + 0.000223 Menaquinol 8 [cytoplasm] + 0.004952 Chloride [cytoplasm] + 0.03435 Phosphatidylethanolamine (dihexadec-9enoyl, n-C16:1) [periplasm] + 0.092056 L-Histidine [cytoplasm] + 2.5e-05 [2Fe-2S] iron-sulfur cluster [cytoplasm] + 0.000223 Riboflavin [cytoplasm] + 0.008244 Phosphatidylglycerol (dihexadec-9-enoyl, n-C16:1) [periplasm] + 0.004126 Sulfate [cytoplasm] + 0.03327 Putrescine [cytoplasm] + 0.209121 GTP [cytoplasm] + 2e-06 Biotin [cytoplasm] + 0.000223 Protoheme [cytoplasm] + 0.000335 NADPH [cytoplasm] + 0.411184 L-Valine [cytoplasm] + 0.214798 L-Proline [cytoplasm] + 7e-06 Molybdate [cytoplasm] + 0.000248 [4Fe-4S] iron-sulfur cluster [cytoplasm] + 4.5e-05 NADH [cytoplasm] + 0.000168 CoA [cytoplasm] + 0.234232 L-Asparagine [cytoplasm] + 0.437778 L-Leucine [cytoplasm] + 0.000223 Enterochelin [cytoplasm] + 0.000673 Three disacharide linked murein units (tetrapeptide crosslinked tetrapeptide (A2pm->D-ala) & tetrapeptide corsslinked tetrapeptide (A2pm->D-ala)) (middle of chain) [periplasm] + 0.025612 DGTP [cytoplasm] + 0.000223 FAD [cytoplasm] + 9.8e-05 Succinyl-CoA [cytoplasm] + 0.00229 Cardiolipin (tetrahexadec-9-enoyl, n-C16:1) [periplasm] -> 75.3772 H+ [cytoplasm] + 75.3772 ADP [cytoplasm] + 75.3732 Phosphate [cytoplasm] + 0.749831 Diphosphate [cytoplasm]. E. coli biomass objective function (iML1515) - WT - with 75.37 GAM estimate, no gene assigned.
- H2O + Gly Met <-> L-Methionine + Glycine in the cytoplasm. Aminopeptidase, no gene assigned.
- H2O + Gly Gln <-> L-Glutamine + Glycine in the cytoplasm. Aminopeptidase, no gene assigned.
- Fused thiol:disulfide interchange protein (oxidized) + Reduced thioredoxin -> Fused thiol:disulfide interchange protein (reduced) + Oxidized thioredoxin in the cytoplasm. DsbD reductase, encoded by fig|222.466.peg.6142 and fig|222.466.peg.1145.
- 2 Reduced glutathione + Glutaredoxin (oxidized) -> Glutaredoxin (reduced) + Oxidized glutathione in the cytoplasm. Glutaredoxin reductase (EC 1.8.4.2), encoded by fig|222.466.peg.1145.
- Pyruvate + H+ + Hydroxylamine -> H2O + Pyruvic oxime in the periplasm. Pyruvate oximation, spontaneous (no gene).
- O2 + Pyruvic oxime -> Pyruvate + 2 H+ + Nitrite in the periplasm. Pyruvic oxime dioxygenase, encoded by fig|222.466.peg.5663.